Glyoxylate and dicarboxylate metabolism in Acinetobacter baumannii strain 470.2671
Subsystem of iCN718 strain model 470.2671, a genome-scale metabolic model of Acinetobacter baumannii strain 470.2671. It holds 9 reactions and 10 genes.

1. Isocitrate lyase (ICL), EC 4.1.3.1
   Isocitrate <=> Glyoxylate + Succinate  (cytosol)
   Genes: ABAYE2783

2. Malate synthase (MALS), EC 2.3.3.9
   Acetyl-CoA + Glyoxylate + H2O => CoA + H+ + L-Malate  (cytosol)
   Genes: ABAYE2053

3. Formate dehydrogenase (FDH), EC 1.2.1.2
   Formate + NAD+ => CO2 + NADH  (cytosol)
   Genes: ABAYE0850

4. Glycolaldehyde dehydrogenase (GCALDD), EC 1.2.1.21
   Glycolaldehyde + H2O + NAD+ => Glycolate C2H3O3 + 2 H+ + NADH  (cytosol)

5. Phosphoglycolate phosphatase (PGLYCP), EC 3.1.3.18
   2-Phosphoglycolate + H2O => Glycolate C2H3O3 + Phosphate  (cytosol)
   Genes: ABAYE0081 or ABAYE2988 or ABAYE3373 or ABAYE3498 or ABAYE3835

6. Tartronate semialdehyde reductase (TRSARr), EC 1.1.1, 1.1.1.60
   2-Hydroxy-3-oxopropanoate + H+ + NADH <=> (R)-Glycerate + NAD+  (cytosol)
   Genes: ABAYE1786

7. Tartronate semialdehyde reductase (NADP) (TRSARyr)
   2-Hydroxy-3-oxopropanoate + H+ + NADPH <=> (R)-Glycerate + NADP+  (cytosol)
   Genes: ABAYE1786

8. Tartrate dehydrogenase (TARTRDH), EC 1.1.1.93
   NAD+ + L-tartrate <=> H+ + NADH + Oxaloglycolate C4H2O6  (cytosol)
   Genes: ABAYE2964

9. Tartrate dehydrogenase (TARTRDH2), EC 1.1.1.93
   NAD+ + Meso Tartaric acid C4H4O6 <=> H+ + NADH + Oxaloglycolate C4H2O6  (cytosol)
   Genes: ABAYE2964